AGORA2 Escherichia coli KTE119: Reactions with no subsystem
Organism: Escherichia coli KTE119
41 reactions and 19 genes.

reaction | equation | compartment | EC | gene rule | PMID
ATP synthase (four protons for one ATP), periplasmatic | ADP [cytosol] + 4 H+ [periplasm] + phosphate [cytosol] => ATP [cytosol] + H2O [cytosol] + 3 H+ [cytosol] | several | - | - | -
cytochrome oxidase bd (ubiquinol-8: 2 protons), periplasmatic | 2 H+ [cytosol] + 0.5 O2 [cytosol] + Ubiquinol-8 [cytosol] => H2O [cytosol] + 2 H+ [periplasm] + Ubiquinone-8 [cytosol] | several | - | - | -
formate dehydrogenase (quinone-8: 2 protons), periplasmatic | Formate [cytosol] + 3 H+ [cytosol] + Ubiquinone-8 [cytosol] => CO2 [cytosol] + 2 H+ [periplasm] + Ubiquinol-8 [cytosol] | several | - | - | -
FMNH2-dependent monooxygenase | Reduced FMN + Isethionic acid + O2 => FMN + glycolaldehyde + H2O + H+ + Sulfite | cytosol | 1.14.14.5 | A1Y7_RS17195 or WP_000056003.1 | -
FMNH2-dependent monooxygenase (methanesulfonate) | Reduced FMN + methanesulfonate + O2 => formaldehyde + FMN + H2O + H+ + Sulfite | cytosol | 1.14.14.34, 1.14.14.5, 1.14.14. | WP_000056003.1 or A1Y7_RS17195 | -
FMNH2-dependent monooxygenase (ethanesulfonate) | ethanesulfonate + Reduced FMN + O2 => Acetaldehyde + FMN + H2O + H+ + Sulfite | cytosol | - | WP_000056003.1 or A1Y7_RS17195 | -
FMNH2-dependent monooxygenase (butanesulfonate) | butanesulfonate + Reduced FMN + O2 => Butanal + FMN + H2O + H+ + Sulfite | cytosol | 1.14.14.5 | WP_000056003.1 or A1Y7_RS17195 | -
FMN-dependent monooxygenase (hexanesulfonate) | Reduced FMN + hexanesulfonate + O2 => FMN + H2O + H+ + hexanal + Sulfite | cytosol | - | WP_000056003.1 or A1Y7_RS17195 | -
FMNH2-dependent monooxygenase (sulfoacetate) | Reduced FMN + O2 + sulfoacetate => FMN + glyoxylate + H2O + H+ + Sulfite | cytosol | - | WP_000056003.1 or A1Y7_RS17195 | -
Fe2 NAD oxidoreductase | 2 Fe2+ + H+ + NAD+ <=> 2 Fe3+ + NADH | cytosol | - | A1Y7_RS18000 | -
bio1 | 0.0030965 10-Formyltetrahydrofolate + 0.0030965 2-Demethylmenaquinone 8 + 0.0030965 5-Methyltetrahydrofolate + 0.0030965 acyl carrier protein + 0.025011 Peptidoglycan polymer (n subunits) + 0.0030965 Adenosylcobalamin + 0.42793 L-alanine + 0.0030965 S-Adenosyl-L-methionine + 0.2467 L-arginine + 0.20083 L-asparagine + 0.20083 L-aspartate + 40.1102 ATP + 0.0030965 calcium(2+) + 0.0030965 Chloride + 0.010648 cardiolipin (tetraoctadecanoyl, n-C18:0) + 0.010648 cardiolipin (14-methyl-hexadecanoyl, anteiso-C17) + 0.010648 cardiolipin (15-methyl-hexadecanoyl, iso-C17) + 0.0030965 CoA + 0.0030965 Co2+ + 0.025011 core oligosaccharide lipid A + 0.084104 CTP + 0.0030965 Cu2+ + 0.076147 L-cysteine + 0.015572 dATP + 0.016469 dCTP + 0.016469 dGTP + DNA replication + 0.02504 dTDP-L-rhamnose + 0.015572 dTTP + 0.0030965 FAD + 0.0030965 Fe2+ + 0.0030965 Fe3+ + 0.21909 L-glutamine + 0.21909 L-glutamate + 0.50987 Glycine + 0.0030965 Reduced glutathione + 0.13541 GTP + 35.5403 H2O + 0.079264 L-histidine + 0.2418 L-isoleucine + 0.0030965 potassium + 0.02504 KDO(2)-lipid IV(A) with laurate + 0.37539 L-leucine + 0.28544 L-lysine + 0.1278 L-methionine + 0.0030965 magnesium + 0.0030965 Mn2+ + 0.0030965 Menaquinone 8 + 0.0030965 NAD+ + 0.0030965 NADP+ + 0.010648 phosphatidylethanolamine (dioctadecanoyl, n-C18:0) + 0.010648 Phosphatidylethanolamine (14-methyl-hexadecanoyl, anteiso-C17) + 0.010648 Phosphatidylethanolamine (15-methyl-hexadecanoyl, iso-C17) + 0.010648 Phosphatidylglycerol (dioctadecanoyl, n-C18:0) + 0.010648 Phosphatidylglycerol (14-methyl-hexadecanoyl, anteiso-C17) + 0.010648 Phosphatidylglycerol (15-methyl-hexadecanoyl, iso-C17) + 0.15452 L-phenylalanine + 0.0030965 Protoheme + 0.18435 L-proline + Protein biosynthesis + 0.0030965 Putrescine + 0.0030965 Pyridoxal 5-phosphate + 0.0030965 Ubiquinone-8 + 0.0030965 Riboflavin + RNA transcription + 0.17946 L-serine + 0.0030965 Siroheme + 0.0030965 sulfate + 0.0030965 Spermidine + 0.0030965 5,6,7,8-Tetrahydrofolate + 0.0030965 Thiamine diphosphate + 0.21107 L-threonine + 0.047202 L-tryptophan + 0.12068 L-tyrosine + 0.025011 Undecaprenyl diphosphate + 0.090832 UTP + 0.35223 L-valine + 0.0030965 Zinc => 0.025011 Peptidoglycan polymer (n-1 subunits) + 40 ADP + 0.0030965 apoprotein + Produced biomass + 0.0030965 Cobinamide + 0.0030965 5,6-Dimethylbenzimidazole + 40 H+ + 39.9969 phosphate + 0.4846 Diphosphate | cytosol | - | - | -
flavin reductase (NAD) | H+ + NADH + Riboflavin => NAD+ + Reduced riboflavin | cytosol | 1.5.1.36, 1.5.1.41 | A1Y7_RS19255 | -
frdo | Reduced ferredoxin + NADP+ => Oxidized ferredoxin + H+ + NADPH | cytosol | 1.18.1.2 | WP_001287031.1 or A1Y7_RS01965 or WP_000796332.1 | -
hydrogen:ferredoxin oxidoreductase | Reduced ferredoxin => Oxidized ferredoxin + Hydrogen | cytosol | 1.12.7.2 | - | -
hydrogenase (ubiquinone-8: 2 protons), periplasmatic | Hydrogen [cytosol] + 2 H+ [cytosol] + Ubiquinone-8 [cytosol] => 2 H+ [periplasm] + Ubiquinol-8 [cytosol] | several | - | - | -
Hydrogenase (menaquinone8: 2 protons), periplasmatic | Hydrogen [cytosol] + 2 H+ [cytosol] + Menaquinone 8 [cytosol] => 2 H+ [periplasm] + Menaquinol 8 [cytosol] | several | - | - | -
Cytochrome oxidase, proton pump (Menaquinol), periplasmatic | 4 H+ [cytosol] + Menaquinol 8 [cytosol] + 0.5 O2 [cytosol] => H2O [cytosol] + 4 H+ [periplasm] + Menaquinone 8 [cytosol] | several | - | - | -
NADH dehydrogenase (menaquinone-8 & 0 protons) | H+ + Menaquinone 8 + NADH => Menaquinol 8 + NAD+ | cytosol | 1.6.5.3 | WP_000211045.1 or A1Y7_RS16370 | -
cytochrome oxidase bd (menaquinol-8: 2 protons), periplasmatic | 2 H+ [cytosol] + Menaquinol 8 [cytosol] + 0.5 O2 [cytosol] => H2O [cytosol] + 2 H+ [periplasm] + Menaquinone 8 [cytosol] | several | - | - | -
Dimethyl sulfoxide reductase (Menaquinol 8) | Dimethyl sulfoxide + Menaquinol 8 => Dimethyl sulfide + H2O + Menaquinone 8 | cytosol | 1.8.5.3 | A1Y7_RS17400 and A1Y7_RS17395 and A1Y7_RS17390 | -
Dimethyl sulfoxide reductase (Menaquinol), periplasmatic | Dimethyl sulfoxide [periplasm] + Menaquinol 8 [cytosol] => Dimethyl sulfide [periplasm] + H2O [periplasm] + Menaquinone 8 [cytosol] | several | - | - | -
Ammonia-forming cytochrome c nitrite reductase, periplasmic (Menaquinol), periplasmatic | 2 H+ [periplasm] + 3 Menaquinol 8 [cytosol] + Nitrite [periplasm] => 2 H2O [periplasm] + 3 Menaquinone 8 [cytosol] + Ammonium [periplasm] | several | - | - | -
Nitrate reductase (Menaquinol-8), periplasmatic | 2 H+ [cytosol] + Menaquinol 8 [cytosol] + Nitrate [cytosol] => H2O [cytosol] + 2 H+ [periplasm] + Menaquinone 8 [cytosol] + Nitrite [cytosol] | several | - | - | -
nitrite Reductase (NADH) | 5 H+ + 3 NADH + Nitrite => 2 H2O + 3 NAD+ + Ammonium | cytosol | 1.7.1.15 | 1182710.3.4071_50.peg | -
Nitrite reductase (NADP) | 5 H+ + 3 NADPH + Nitrite => 2 H2O + 3 NADP+ + Ammonium | cytosol | 1.7.1.4 | 1182710.3.4071_50.peg | -
Cytochrome c nitrite reductase | 6 Ferricytochrome c + 2 H2O + Ammonium <=> 6 Ferrocytochrome C + 8 H+ + Nitrite | cytosol | 1.7.2.2 | A1Y7_RS23810 | -
Respiratory nitrate reductase, periplasmic (Menaquinol), periplasmatic | Menaquinol 8 [cytosol] + Nitrate [periplasm] => H2O [periplasm] + Menaquinone 8 [cytosol] + Nitrite [periplasm] | several | - | - | -
Ammonia-forming cytochrome c nitrite reductase, periplasmic (Ubiquinol), periplasmatic | 2 H+ [periplasm] + Nitrite [periplasm] + 3 Ubiquinol-8 [cytosol] => 2 H2O [periplasm] + Ammonium [periplasm] + 3 Ubiquinone-8 [cytosol] | several | - | - | -
Trimethylamine N-oxide reductase (menaquinol 8) | H+ + Menaquinol 8 + Trimethylamine N-oxide => H2O + Menaquinone 8 + trimethylamine | cytosol | 1.6.6.9 | A1Y7_RS17390 and A1Y7_RS17395 and A1Y7_RS17400 | -
Trimethylamine N-oxide reductase menaquinol 8 (extracellular) irreversible, periplasmatic | H+ [periplasm] + Menaquinol 8 [cytosol] + Trimethylamine N-oxide [periplasm] => H2O [periplasm] + Menaquinone 8 [cytosol] + trimethylamine [periplasm] | several | - | - | -
Trimethylamine N-oxide reductase demethylmenaquinol 8 (extracellular), periplasmatic | 2-Demethylmenaquinol 8 [cytosol] + H+ [periplasm] + Trimethylamine N-oxide [periplasm] <=> 2-Demethylmenaquinone 8 [cytosol] + H2O [periplasm] + trimethylamine [periplasm] | several | - | - | -
Hydrogenase (Demethylmenaquinone-8: 2 protons) | 2-Demethylmenaquinone 8 + Hydrogen => 2-Demethylmenaquinol 8 | cytosol | 1.12.99.6 | (A1Y7_RS17010 or A1Y7_RS06470) and (A1Y7_RS17015 or A1Y7_RS06455) | -
Dimethyl sulfoxide reductase (Demethylmenaquinol 8) | 2-Demethylmenaquinol 8 + Dimethyl sulfoxide => 2-Demethylmenaquinone 8 + Dimethyl sulfide + H2O | cytosol | 1.8.5.3 | A1Y7_RS17400 and A1Y7_RS17395 and A1Y7_RS17390 | -
NADH dehydrogenase (demethylmenaquinone-8 & 0 protons) | 2-Demethylmenaquinone 8 + H+ + NADH => 2-Demethylmenaquinol 8 + NAD+ | cytosol | 1.6.5.3 | WP_000211045.1 or A1Y7_RS16370 | -
Dimethyl sulfoxide reductase (2-demethylmenaquinone), periplasmatic | 2-Demethylmenaquinol 8 [cytosol] + Dimethyl sulfoxide [periplasm] => 2-Demethylmenaquinone 8 [cytosol] + Dimethyl sulfide [periplasm] + H2O [periplasm] | several | - | - | -
Trimethylamine N-oxide reductase (demethylmenaquinol 8) | 2-Demethylmenaquinol 8 + H+ + Trimethylamine N-oxide => 2-Demethylmenaquinone 8 + H2O + trimethylamine | cytosol | 1.6.6.9 | A1Y7_RS17390 and A1Y7_RS17395 and A1Y7_RS17400 | -
NADH dehydrogenase (ubiquinone-8 ) | H+ + NADH + Ubiquinone-8 => NAD+ + Ubiquinol-8 | cytosol | 1.6.5.3 | WP_000211045.1 or A1Y7_RS16370 | -
NADH dehydrogenase (ubiquinone-8 & 3.5 protons), periplasmatic | 4.5 H+ [cytosol] + NADH [cytosol] + Ubiquinone-8 [cytosol] => 3.5 H+ [periplasm] + NAD+ [cytosol] + Ubiquinol-8 [cytosol] | several | - | - | -
Nitrate reductase (Ubiquinol-8), periplasmatic | 2 H+ [cytosol] + Nitrate [cytosol] + Ubiquinol-8 [cytosol] => H2O [cytosol] + 2 H+ [periplasm] + Nitrite [cytosol] + Ubiquinone-8 [cytosol] | several | - | - | -
Respiratory nitrate reductase, periplasmic (Ubiquinol), periplasmatic | Nitrate [periplasm] + Ubiquinol-8 [cytosol] => H2O [periplasm] + Nitrite [periplasm] + Ubiquinone-8 [cytosol] | several | - | - | -
sn-glycerol 3-phosphate:quinone oxidoreductase | Glycerol 3-phosphate + Chinone <=> Dihydroxyacetone phosphate + Hydroquinone | cytosol | - | WP_001401234.1 | -